One subsystem of Path2Models BMID000000140445, a genome-scale metabolic model of Puniceispirillum marinum (strain IMCC1322): 2 reactions and 4 genes.
The model assigns no subsystems; reactions are grouped by the KEGG pathway of their KEGG reaction, so a group may be only a fragment of its pathway. Arrows are two-way because the pipeline did not curate directions.

- CoA + acetoacetyl-CoA(4-) ⇌ 2 acetyl-CoA(4-) in the intracellular. Acetyl-CoA:acetyl-CoA C-acetyltransferase (EC 2.3.1.16, 2.3.1.9), encoded by SAR116_0063. KEGG R00238.
- (R)-3-hydroxybutanoate + NAD(+) ⇌ H(+) + NADH(2-) + acetoacetate in the intracellular. (R)-3-Hydroxybutanoate:NAD+ oxidoreductase (EC 1.1.1.30), encoded by SAR116_1330 or MetaCyc_GI1I_288_MONOMER or MetaCyc_GI1I_1350_MONOMER. KEGG R01361.

Subsystem: Synthesis and degradation of ketone bodies